Metabolic pathways - Weeksella virosa (part 3 of 5)
KEGG pathway wvi01100
Organism: Weeksella virosa (Prokaryotes > Bacteria > Bacteroidota > Weeksella)
Projected from a reference pathway through KEGG orthologs, so not all of it need apply to this organism.

## Pimeloyl-ACP biosynthesis, BioC-BioH pathway, malonyl-ACP => pimeloyl-ACP (module M00572, partly present)
7) 3-Ketopimeloyl-[acp] methyl ester <=> 3-Hydroxypimeloyl-[acp] methyl ester. 3-Ketopimeloyl-[acp] methyl ester + NADPH + H+ <=> 3-Hydroxypimeloyl-[acp] methyl ester + NADP+ (R10120, EC 1.1.1.100). Catalysed by 3-oxoacyl-[acyl-carrier protein] reductase: Weevi_0015, Weevi_1549.
8) 3-Hydroxypimeloyl-[acp] methyl ester <=> Enoylpimeloyl-[acp] methyl ester. 3-Hydroxypimeloyl-[acp] methyl ester <=> Enoylpimeloyl-[acp] methyl ester + H2O (R10121, EC 4.2.1.59). Catalysed by 3-hydroxyacyl-[acyl-carrier-protein] dehydratase: Weevi_1569.
9) Enoylpimeloyl-[acp] methyl ester <=> Pimeloyl-[acyl-carrier protein] methyl ester. Enoylpimeloyl-[acp] methyl ester + NADPH + H+ <=> Pimeloyl-[acyl-carrier protein] methyl ester + NADP+ (R10122, EC 1.3.1.10). Catalysed by enoyl-[acyl-carrier protein] reductase I: Weevi_0442.
10) Pimeloyl-[acyl-carrier protein] methyl ester <=> Pimeloyl-[acyl-carrier protein]. Reaction R09725. No gene is listed for this step.

## Menaquinone biosynthesis, chorismate (+ polyprenyl-PP) => menaquinol (module M00116, partly present)
1) Chorismate <=> Isochorismate (R01717, EC 5.4.4.2). Catalysed by isochorismate synthase: Weevi_0385.
2) Isochorismate <=> 2-Succinyl-5-enolpyruvyl-6-hydroxy-3-cyclohexene-1-carboxylate. Isochorismate + 2-Oxoglutarate <=> 2-Succinyl-5-enolpyruvyl-6-hydroxy-3-cyclohexene-1-carboxylate + CO2 (R08165, EC 2.2.1.9). Catalysed by 2-succinyl-5-enolpyruvyl-6-hydroxy-3-cyclohexene-1-carboxylate synthase: Weevi_0016.
3) 2-Succinyl-5-enolpyruvyl-6-hydroxy-3-cyclohexene-1-carboxylate <=> (1R,6R)-6-Hydroxy-2-succinylcyclohexa-2,4-diene-1-carboxylate. Reaction R08166. No gene is listed for this step.
4) (1R,6R)-6-Hydroxy-2-succinylcyclohexa-2,4-diene-1-carboxylate <=> 2-Succinylbenzoate. Reaction R04031. No gene is listed for this step.
5) 2-Succinylbenzoate <=> 2-Succinylbenzoyl-CoA. ATP + 2-Succinylbenzoate + CoA <=> AMP + Diphosphate + 2-Succinylbenzoyl-CoA (R04030, EC 6.2.1.26). Catalysed by o-succinylbenzoate---CoA ligase: Weevi_2027.
6) 2-Succinylbenzoyl-CoA <=> 1,4-Dihydroxy-2-naphthoyl-CoA. 2-Succinylbenzoyl-CoA <=> 1,4-Dihydroxy-2-naphthoyl-CoA + H2O (R07263, EC 4.1.3.36). Catalysed by naphthoate synthase: Weevi_1873.
7) 1,4-Dihydroxy-2-naphthoyl-CoA <=> 1,4-Dihydroxy-2-naphthoate. 1,4-Dihydroxy-2-naphthoyl-CoA + H2O <=> 1,4-Dihydroxy-2-naphthoate + CoA (R07262, EC 3.1.2.28). Catalysed by 1,4-dihydroxy-2-naphthoyl-CoA hydrolase: Weevi_0386.
8) 1,4-Dihydroxy-2-naphthoate + all-trans-Polyprenyl diphosphate <=> Demethylmenaquinol. all-trans-Polyprenyl diphosphate + 1,4-Dihydroxy-2-naphthoate <=> Demethylmenaquinol + Diphosphate + CO2 (R10757, EC 2.5.1.74). Catalysed by 1,4-dihydroxy-2-naphthoate polyprenyltransferase: Weevi_2023.
9) Demethylmenaquinol <=> Menaquinol. Demethylmenaquinol + S-Adenosyl-L-methionine <=> Menaquinol + S-Adenosyl-L-homocysteine (R09736, EC 2.1.1.163). Catalysed by demethylmenaquinone methyltransferase / 2-methoxy-6-polyprenyl-1,4-benzoquinol methylase: Weevi_1788.

## PreQ1 biosynthesis, GTP => 7-Aminomethyl-7-deazaguanine (module M00988, partly present)
1) GTP <=> Formamidopyrimidine nucleoside triphosphate. Reaction R00428 (Weevi_1190), as in step 1 of module M00126.
2) Formamidopyrimidine nucleoside triphosphate <=> 2,5-Diaminopyrimidine nucleoside triphosphate. Reaction R05046 (Weevi_1190), as in step 2 of module M00126.
3) 2,5-Diaminopyrimidine nucleoside triphosphate <=> 2,5-Diamino-6-(5'-triphosphoryl-3',4'-trihydroxy-2'-oxopentyl)-amino-4-oxopyrimidine. Reaction R05048 (Weevi_1190), as in step 3 of module M00126.
4) 2,5-Diamino-6-(5'-triphosphoryl-3',4'-trihydroxy-2'-oxopentyl)-amino-4-oxopyrimidine <=> 7,8-Dihydroneopterin 3'-triphosphate. Reaction R04639 (Weevi_1190), as in step 4 of module M00126.
5) 7,8-Dihydroneopterin 3'-triphosphate <=> 6-Carboxy-5,6,7,8-tetrahydropterin. 7,8-Dihydroneopterin 3'-triphosphate + H2O <=> 6-Carboxy-5,6,7,8-tetrahydropterin + Acetaldehyde + Triphosphate (R09959, EC 4.1.2.50). Catalysed by 6-pyruvoyltetrahydropterin/6-carboxytetrahydropterin synthase: Weevi_0531, Weevi_0989.
6) 6-Carboxy-5,6,7,8-tetrahydropterin <=> 7-Carboxy-7-carbaguanine. 6-Carboxy-5,6,7,8-tetrahydropterin <=> 7-Carboxy-7-carbaguanine + Ammonia (R10002, EC 4.3.99.3). Catalysed by 7-carboxy-7-deazaguanine synthase: Weevi_1059.
7) 7-Carboxy-7-carbaguanine <=> 7-Cyano-7-carbaguanine. Reaction R09978. No gene is listed for this step.
8) 7-Cyano-7-carbaguanine <=> 7-Aminomethyl-7-carbaguanine. Reaction R07605. No gene is listed for this step.

## Shikimate pathway, phosphoenolpyruvate + erythrose-4P => chorismate (module M00022, partly present)
1) Phosphoenolpyruvate + D-Erythrose 4-phosphate <=> 2-Dehydro-3-deoxy-D-arabino-heptonate 7-phosphate. Reaction R01826. No gene is listed for this step.
2) 2-Dehydro-3-deoxy-D-arabino-heptonate 7-phosphate <=> 3-Dehydroquinate. 2-Dehydro-3-deoxy-D-arabino-heptonate 7-phosphate <=> 3-Dehydroquinate + Orthophosphate (R03083, EC 4.2.3.4). Catalysed by 3-dehydroquinate synthase: Weevi_0421.
3) 3-Dehydroquinate <=> 3-Dehydroshikimate. 3-Dehydroquinate <=> 3-Dehydroshikimate + H2O (R03084, EC 4.2.1.10). Catalysed by 3-dehydroquinate dehydratase II: Weevi_0695.
4) 3-Dehydroshikimate <=> Shikimate. Reaction R02413. No gene is listed for this step.
5) Shikimate <=> Shikimate 3-phosphate. ATP + Shikimate <=> ADP + Shikimate 3-phosphate (R02412, EC 2.7.1.71). Catalysed by shikimate kinase: Weevi_1715.
6) Shikimate 3-phosphate <=> 5-O-(1-Carboxyvinyl)-3-phosphoshikimate. Phosphoenolpyruvate + Shikimate 3-phosphate <=> Orthophosphate + 5-O-(1-Carboxyvinyl)-3-phosphoshikimate (R03460, EC 2.5.1.19). Catalysed by 3-phosphoshikimate 1-carboxyvinyltransferase: Weevi_1312.
7) 5-O-(1-Carboxyvinyl)-3-phosphoshikimate <=> Chorismate. 5-O-(1-Carboxyvinyl)-3-phosphoshikimate <=> Chorismate + Orthophosphate (R01714, EC 4.2.3.5). Catalysed by chorismate synthase: Weevi_1791.

## Arginine biosynthesis, glutamate => acetylcitrulline => arginine (module M00845, partly present)
1) L-Glutamate <=> N-Acetyl-L-glutamate. Reaction R00259. No gene is listed for this step.
2) N-Acetyl-L-glutamate <=> N-Acetyl-L-glutamate 5-phosphate. ATP + N-Acetyl-L-glutamate <=> ADP + N-Acetyl-L-glutamate 5-phosphate (R02649, EC 2.7.2.8). Catalysed by acetylglutamate kinase: Weevi_0306.
3) N-Acetyl-L-glutamate 5-phosphate <=> N-Acetyl-L-glutamate 5-semialdehyde. N-Acetyl-L-glutamate 5-semialdehyde + Orthophosphate + NADP+ <=> N-Acetyl-L-glutamate 5-phosphate + NADPH + H+ (R03443, EC 1.2.1.38). Catalysed by N-acetyl-gamma-glutamyl-phosphate reductase: Weevi_0302.
4) N-Acetyl-L-glutamate 5-semialdehyde <=> N-Acetylornithine. N-Acetylornithine + 2-Oxoglutarate <=> N-Acetyl-L-glutamate 5-semialdehyde + L-Glutamate (R02283, EC 2.6.1.11). Catalysed by acetylornithine/N-succinyldiaminopimelate aminotransferase: Weevi_0301, Weevi_2085.
5) N-Acetylornithine + Carbamoyl phosphate <=> N-Acetyl-L-citrulline. Reaction R07245. No gene is listed for this step.
6) N-Acetyl-L-citrulline <=> L-Citrulline. N-Acetyl-L-citrulline + H2O <=> Acetate + L-Citrulline (R09107, EC 3.5.1.16). Catalysed by acetylornithine deacetylase: Weevi_0307.
7) L-Citrulline + L-Aspartate <=> N-(L-Arginino)succinate. ATP + L-Citrulline + L-Aspartate <=> AMP + Diphosphate + N-(L-Arginino)succinate (R01954, EC 6.3.4.5). Catalysed by argininosuccinate synthase: Weevi_0303.
8) N-(L-Arginino)succinate <=> L-Arginine + Fumarate. Reaction R01086. No gene is listed for this step.

## Pyrimidine deoxyribonucleotide biosynthesis, UDP => dTTP (module M00938, partly present)
1) UDP <=> dUDP. Reaction R02018 (Weevi_0189, Weevi_2021, Weevi_0188, Weevi_2020), as in step 7 of module M00053.
2) dUDP <=> dUTP. Reaction R02331 (Weevi_0643), as in step 8 of module M00053.
3) dUTP <=> dUMP. dUTP + H2O <=> dUMP + Diphosphate (R02100, EC 3.6.1.23). Catalysed by dUTP diphosphatase: Weevi_1146.
4) dUMP <=> dTMP. dUMP + 5,10-Methylenetetrahydrofolate <=> Dihydrofolate + dTMP (R02101, EC 2.1.1.45). Catalysed by thymidylate synthase: Weevi_0093, Weevi_1246.
5) dTMP <=> dTDP. Reaction R02094. No gene is listed for this step.
6) dTDP <=> dTTP. ATP + dTDP <=> ADP + dTTP (R02093, EC 2.7.4.6). Catalysed by nucleoside-diphosphate kinase: Weevi_0643.

## Tyrosine degradation, tyrosine => homogentisate (module M00044, partly present)
1) L-Tyrosine <=> 3-(4-Hydroxyphenyl)pyruvate. L-Tyrosine + 2-Oxoglutarate <=> 3-(4-Hydroxyphenyl)pyruvate + L-Glutamate (R00734, EC 2.6.1.1). Catalysed by aspartate aminotransferase: Weevi_1216, Weevi_1692.
2) 3-(4-Hydroxyphenyl)pyruvate <=> Homogentisate. 3-(4-Hydroxyphenyl)pyruvate + Oxygen <=> Homogentisate + CO2 (R02521, EC 1.13.11.27). Catalysed by 4-hydroxyphenylpyruvate dioxygenase: Weevi_0209.
3) Homogentisate <=> 4-Maleylacetoacetate. Homogentisate + Oxygen <=> 4-Maleylacetoacetate (R02519, EC 1.13.11.5). Catalysed by homogentisate 1,2-dioxygenase: Weevi_0210.
4) 4-Maleylacetoacetate <=> 4-Fumarylacetoacetate. Reaction R03181. No gene is listed for this step.
5) 4-Fumarylacetoacetate <=> Acetoacetate + Fumarate. Acetoacetate + Fumarate <=> 4-Fumarylacetoacetate + H2O (R01364, EC 3.7.1.2). Catalysed by fumarylacetoacetase: Weevi_0208.

## Pantothenate biosynthesis, valine/L-aspartate => pantothenate (module M00119, partly present)
1) L-Valine <=> 3-Methyl-2-oxobutanoic acid. Reaction R01214 (Weevi_0070, Weevi_1505, Weevi_1645), as in step 5 of module M00019.
2) 3-Methyl-2-oxobutanoic acid <=> 2-Dehydropantoate. 5,10-Methylenetetrahydrofolate + 3-Methyl-2-oxobutanoic acid + H2O <=> Tetrahydrofolate + 2-Dehydropantoate (R01226, EC 2.1.2.11). Catalysed by 3-methyl-2-oxobutanoate hydroxymethyltransferase: Weevi_0622.
3) 2-Dehydropantoate <=> (R)-Pantoate. Reaction R02472. No gene is listed for this step.
4) New starting compound: L-Aspartate <=> beta-Alanine. L-Aspartate <=> beta-Alanine + CO2 (R00489, EC 4.1.1.11). Catalysed by aspartate 1-decarboxylase: Weevi_0983.
5) (R)-Pantoate + beta-Alanine <=> Pantothenate. ATP + (R)-Pantoate + beta-Alanine <=> AMP + Diphosphate + Pantothenate (R02473, EC 6.3.2.1). Catalysed by pantoate--beta-alanine ligase: Weevi_0982.

## C5 isoprenoid biosynthesis, mevalonate pathway (module M00095, partly present)
1) Acetyl-CoA <=> Acetoacetyl-CoA. 2 Acetyl-CoA <=> CoA + Acetoacetyl-CoA (R00238, EC 2.3.1.16, 2.3.1.9). Catalysed by acetyl-CoA C-acetyltransferase: Weevi_1938; acetyl-CoA acyltransferase: Weevi_0399.
2) Acetoacetyl-CoA + Acetyl-CoA <=> (S)-3-Hydroxy-3-methylglutaryl-CoA. Reaction R01978. No gene is listed for this step.
3) (S)-3-Hydroxy-3-methylglutaryl-CoA <=> (R)-Mevalonate. Reaction R02082. No gene is listed for this step.
4) (R)-Mevalonate <=> (R)-5-Phosphomevalonate. ATP + (R)-Mevalonate <=> ADP + (R)-5-Phosphomevalonate (R02245, EC 2.7.1.36). Catalysed by mevalonate kinase: Weevi_1113.
5) (R)-5-Phosphomevalonate <=> (R)-5-Diphosphomevalonate. Reaction R03245. No gene is listed for this step.
6) (R)-5-Diphosphomevalonate <=> Isopentenyl diphosphate. ATP + (R)-5-Diphosphomevalonate <=> ADP + Orthophosphate + Isopentenyl diphosphate + CO2 (R01121, EC 4.1.1.33). Catalysed by diphosphomevalonate decarboxylase: Weevi_1102.
7) Isopentenyl diphosphate <=> Dimethylallyl diphosphate (R01123, EC 5.3.3.2). Catalysed by isopentenyl-diphosphate Delta-isomerase: Weevi_0532.

## UDP-MurNAc biosynthesis, Fru-6P => UDP-MurNAc (module M00995, partly present)
1) D-Fructose 6-phosphate <=> D-Glucosamine 6-phosphate. L-Glutamine + D-Fructose 6-phosphate <=> L-Glutamate + D-Glucosamine 6-phosphate (R00768, EC 2.6.1.16). Catalysed by glutamine---fructose-6-phosphate transaminase (isomerizing): Weevi_0979.
2) D-Glucosamine 6-phosphate <=> alpha-D-Glucosamine 1-phosphate. Reaction R02060. No gene is listed for this step.
3) alpha-D-Glucosamine 1-phosphate <=> N-Acetyl-alpha-D-glucosamine 1-phosphate. Reaction R05332. No gene is listed for this step.
4) N-Acetyl-alpha-D-glucosamine 1-phosphate <=> UDP-N-acetyl-alpha-D-glucosamine. Reaction R00416. No gene is listed for this step.
5) UDP-N-acetyl-alpha-D-glucosamine <=> UDP-N-acetyl-3-(1-carboxyvinyl)-D-glucosamine. Phosphoenolpyruvate + UDP-N-acetyl-alpha-D-glucosamine <=> UDP-N-acetyl-3-(1-carboxyvinyl)-D-glucosamine + Orthophosphate (R00660, EC 2.5.1.7). Catalysed by UDP-N-acetylglucosamine 1-carboxyvinyltransferase: Weevi_0200.
6) UDP-N-acetyl-3-(1-carboxyvinyl)-D-glucosamine <=> UDP-N-acetylmuramate. UDP-N-acetylmuramate + NAD+ <=> UDP-N-acetyl-3-(1-carboxyvinyl)-D-glucosamine + NADH + H+ (R03191, EC 1.3.1.98). Catalysed by UDP-N-acetylmuramate dehydrogenase: Weevi_1693. Alternatively: UDP-N-acetylmuramate + NADP+ <=> UDP-N-acetyl-3-(1-carboxyvinyl)-D-glucosamine + NADPH + H+ (R03192, EC 1.3.1.98). Catalysed by UDP-N-acetylmuramate dehydrogenase: Weevi_1693.

## Methionine degradation (module M00035, partly present)
1) L-Methionine <=> S-Adenosyl-L-methionine. Orthophosphate + Diphosphate + S-Adenosyl-L-methionine <=> ATP + L-Methionine + H2O (R00177, EC 2.5.1.6). Catalysed by S-adenosylmethionine synthetase: Weevi_0014.
2) S-Adenosyl-L-methionine <=> S-Adenosyl-L-homocysteine. Reaction R04858. No gene is listed for this step.
3) S-Adenosyl-L-homocysteine <=> L-Homocysteine. S-Adenosyl-L-homocysteine + H2O <=> Adenosine + L-Homocysteine (R00192, EC 3.13.2.1). Catalysed by adenosylhomocysteinase: Weevi_0754.
4) L-Serine + L-Homocysteine <=> L-Cystathionine. L-Serine + L-Homocysteine <=> L-Cystathionine + H2O (R01290, EC 4.2.1.22). Catalysed by cystathionine beta-synthase: Weevi_0419, Weevi_1710.

## C1-unit interconversion, prokaryotes (module M00140, partly present)
1) Tetrahydrofolate <=> 5,10-Methylenetetrahydrofolate. 5,10-Methylenetetrahydrofolate + Glycine + H2O <=> Tetrahydrofolate + L-Serine (R00945, EC 2.1.2.1). Catalysed by glycine hydroxymethyltransferase: Weevi_1303.
2) 5,10-Methylenetetrahydrofolate <=> 5,10-Methenyltetrahydrofolate. 5,10-Methylenetetrahydrofolate + NADP+ <=> 5,10-Methenyltetrahydrofolate + NADPH (R01220, EC 1.5.1.5). Catalysed by methylenetetrahydrofolate dehydrogenase (NADP+) / methenyltetrahydrofolate cyclohydrolase: Weevi_1060.
3) 5,10-Methenyltetrahydrofolate <=> 10-Formyltetrahydrofolate. 5,10-Methenyltetrahydrofolate + H2O <=> 10-Formyltetrahydrofolate + H+ (R01655, EC 3.5.4.9). Catalysed by methylenetetrahydrofolate dehydrogenase (NADP+) / methenyltetrahydrofolate cyclohydrolase: Weevi_1060.
4) 10-Formyltetrahydrofolate <=> Tetrahydrofolate. Reaction R00943. No gene is listed for this step.

## Thiamine biosynthesis, archaea, AIR (+ NAD+) => TMP/TPP (module M00896, partly present)
1) Glycine + NAD+ <=> ADP-5-ethyl-4-methylthiazole-2-carboxylate. Reaction R12026. No gene is listed for this step.
2) ADP-5-ethyl-4-methylthiazole-2-carboxylate <=> 2-(2-Carboxy-4-methylthiazol-5-yl)ethyl phosphate. Reaction R10711. No gene is listed for this step.
3) New starting compound: Aminoimidazole ribotide <=> 4-Amino-2-methyl-5-(phosphooxymethyl)pyrimidine. Reaction R03472. No gene is listed for this step.
4) 4-Amino-2-methyl-5-(phosphooxymethyl)pyrimidine <=> 4-Amino-5-hydroxymethyl-2-methylpyrimidine diphosphate. Reaction R04509 (Weevi_1389), as in step 3 of module M00899.
5) 4-Amino-5-hydroxymethyl-2-methylpyrimidine diphosphate + 2-(2-Carboxy-4-methylthiazol-5-yl)ethyl phosphate <=> Thiamin monophosphate. 4-Amino-5-hydroxymethyl-2-methylpyrimidine diphosphate + 2-(2-Carboxy-4-methylthiazol-5-yl)ethyl phosphate <=> Thiamin monophosphate + Diphosphate + CO2 (R10712, EC 2.5.1.3). Catalysed by thiamine-phosphate pyrophosphorylase: Weevi_1390.
6) Thiamin monophosphate <=> Thiamin diphosphate. ATP + Thiamin monophosphate <=> ADP + Thiamin diphosphate (R00617, EC 2.7.4.16). Catalysed by thiamine-monophosphate kinase: Weevi_0855.

## UDP-ManNAc3NAcA biosynthesis, UDP-GlcNAc => UDP-ManNAc3NAcA (module M01035, partly present)
1) UDP-N-acetyl-alpha-D-glucosamine <=> UDP-N-acetyl-2-amino-2-deoxy-D-glucuronate. Reaction R00421 (Weevi_0962), as in step 1 of module M01036.
2) UDP-N-acetyl-2-amino-2-deoxy-D-glucuronate <=> UDP-2-acetamido-2-deoxy-alpha-D-ribo-hex-3-uluronate. UDP-N-acetyl-2-amino-2-deoxy-D-glucuronate + NAD+ <=> UDP-2-acetamido-2-deoxy-alpha-D-ribo-hex-3-uluronate + NADH + H+ (R10140, EC 1.1.1.335). Catalysed by UDP-N-acetyl-2-amino-2-deoxyglucuronate dehydrogenase: Weevi_1284.
3) UDP-2-acetamido-2-deoxy-alpha-D-ribo-hex-3-uluronate <=> UDP-2-acetamido-3-amino-2,3-dideoxy-alpha-D-glucuronate. UDP-2-acetamido-2-deoxy-alpha-D-ribo-hex-3-uluronate + L-Glutamate <=> UDP-2-acetamido-3-amino-2,3-dideoxy-alpha-D-glucuronate + 2-Oxoglutarate (R10141, EC 2.6.1.98). Catalysed by UDP-2-acetamido-2-deoxy-ribo-hexuluronate aminotransferase: Weevi_0516.
4) UDP-2-acetamido-3-amino-2,3-dideoxy-alpha-D-glucuronate <=> UDP-2,3-diacetamido-2,3-dideoxy-alpha-D-glucuronate. Reaction R10100. No gene is listed for this step.
5) UDP-2,3-diacetamido-2,3-dideoxy-alpha-D-glucuronate <=> UDP-2,3-diacetamido-2,3-dideoxy-alpha-D-mannuronate. Reaction R09600. No gene is listed for this step.

## Ornithine-ammonia cycle (module M00978, partly present)
1) Ammonia <=> L-Glutamine. ATP + L-Glutamate + Ammonia <=> ADP + Orthophosphate + L-Glutamine (R00253, EC 6.3.1.2). Catalysed by glutamine synthetase: Weevi_1214.
2) L-Glutamine <=> Carbamoyl phosphate. 2 ATP + L-Glutamine + HCO3- + H2O <=> 2 ADP + Orthophosphate + L-Glutamate + Carbamoyl phosphate (R00575, EC 6.3.5.5). Catalysed by carbamoyl-phosphate synthase large subunit: Weevi_0299; carbamoyl-phosphate synthase small subunit: Weevi_0300.
3) Carbamoyl phosphate <=> L-Citrulline. Reaction R01398. No gene is listed for this step.
4) L-Citrulline <=> N-(L-Arginino)succinate. Reaction R01954 (Weevi_0303), as in step 7 of module M00845.
5) N-(L-Arginino)succinate <=> L-Arginine. Reaction R01086. No gene is listed for this step.
6) L-Arginine <=> CO2 + Ammonia. Reaction R13308. No gene is listed for this step.

## Serine biosynthesis, glycerate-3P => serine (module M00020, partly present)
1) 3-Phospho-D-glycerate <=> 3-Phosphonooxypyruvate. 3-Phospho-D-glycerate + NAD+ <=> 3-Phosphonooxypyruvate + NADH + H+ (R01513, EC 1.1.1.95). Catalysed by D-3-phosphoglycerate dehydrogenase / 2-oxoglutarate reductase: Weevi_0416, Weevi_1011.
2) 3-Phosphonooxypyruvate <=> O-Phospho-L-serine. O-Phospho-L-serine + 2-Oxoglutarate <=> 3-Phosphonooxypyruvate + L-Glutamate (R04173, EC 2.6.1.52). Catalysed by phosphoserine aminotransferase: Weevi_0417.
3) O-Phospho-L-serine <=> L-Serine. Reaction R00582. No gene is listed for this step.

## Propanoyl-CoA metabolism, propanoyl-CoA => succinyl-CoA (module M00741, partly present)
1) Propanoyl-CoA <=> (S)-Methylmalonyl-CoA. Reaction R01859. No gene is listed for this step.
2) (S)-Methylmalonyl-CoA <=> (R)-Methylmalonyl-CoA. (R)-Methylmalonyl-CoA <=> (S)-Methylmalonyl-CoA (R02765, EC 5.1.99.1). Catalysed by methylmalonyl-CoA/ethylmalonyl-CoA epimerase: Weevi_0037.
3) (R)-Methylmalonyl-CoA <=> Succinyl-CoA (R00833, EC 5.4.99.2). Catalysed by methylmalonyl-CoA mutase: Weevi_1269, Weevi_1811.

## Guanine ribonucleotide degradation, GMP => Urate (module M00959, partly present)
1) GMP <=> Guanosine. GMP + H2O <=> Guanosine + Orthophosphate (R01227, EC 3.1.3.5). Catalysed by 5'-nucleotidase: Weevi_0839, Weevi_2014; 5'/3'-nucleotidase: Weevi_1349.
2) Guanosine <=> Guanine. Guanosine + Orthophosphate <=> Guanine + alpha-D-Ribose 1-phosphate (R02147, EC 2.4.2.1). Catalysed by purine-nucleoside phosphorylase: Weevi_1696.
3) Guanine <=> Xanthine. Reaction R01676. No gene is listed for this step.
4) Xanthine <=> Urate. Reaction R02103 or R02107. No gene is listed for this step.

## Further reactions
(S)-3-Hydroxyhexadecanoyl-CoA <=> 3-Oxopalmitoyl-CoA. (S)-3-Hydroxyhexadecanoyl-CoA + NAD+ <=> 3-Oxopalmitoyl-CoA + NADH + H+ (R04737, EC 1.1.1.35). Catalysed by 3-hydroxyacyl-CoA dehydrogenase: Weevi_0400.
3-Oxopalmitoyl-CoA <=> Tetradecanoyl-CoA + Acetyl-CoA. Tetradecanoyl-CoA + Acetyl-CoA <=> CoA + 3-Oxopalmitoyl-CoA (R03991, EC 2.3.1.16). Catalysed by acetyl-CoA acyltransferase: Weevi_0399.
(S)-3-Hydroxytetradecanoyl-CoA <=> 3-Oxotetradecanoyl-CoA. (S)-3-Hydroxytetradecanoyl-CoA + NAD+ <=> 3-Oxotetradecanoyl-CoA + NADH (R04739, EC 1.1.1.35). Catalysed by 3-hydroxyacyl-CoA dehydrogenase: Weevi_0400.
3-Oxotetradecanoyl-CoA <=> Lauroyl-CoA + Acetyl-CoA. Lauroyl-CoA + Acetyl-CoA <=> CoA + 3-Oxotetradecanoyl-CoA (R03858, EC 2.3.1.16). Catalysed by acetyl-CoA acyltransferase: Weevi_0399.
(S)-3-Hydroxydodecanoyl-CoA <=> 3-Oxododecanoyl-CoA. (S)-3-Hydroxydodecanoyl-CoA + NAD+ <=> 3-Oxododecanoyl-CoA + NADH + H+ (R04741, EC 1.1.1.35). Catalysed by 3-hydroxyacyl-CoA dehydrogenase: Weevi_0400.
3-Oxododecanoyl-CoA <=> Decanoyl-CoA + Acetyl-CoA. Decanoyl-CoA + Acetyl-CoA <=> CoA + 3-Oxododecanoyl-CoA (R04742, EC 2.3.1.16). Catalysed by acetyl-CoA acyltransferase: Weevi_0399.
(S)-Hydroxydecanoyl-CoA <=> 3-Oxodecanoyl-CoA. (S)-Hydroxydecanoyl-CoA + NAD+ <=> 3-Oxodecanoyl-CoA + NADH + H+ (R04743, EC 1.1.1.35). Catalysed by 3-hydroxyacyl-CoA dehydrogenase: Weevi_0400.
3-Oxodecanoyl-CoA <=> Octanoyl-CoA + Acetyl-CoA. Octanoyl-CoA + Acetyl-CoA <=> CoA + 3-Oxodecanoyl-CoA (R03778, EC 2.3.1.16). Catalysed by acetyl-CoA acyltransferase: Weevi_0399.
(S)-3-Hydroxyoctanoyl-CoA <=> 3-Oxooctanoyl-CoA. (S)-3-Hydroxyoctanoyl-CoA + NAD+ <=> 3-Oxooctanoyl-CoA + NADH + H+ (R04745, EC 1.1.1.35). Catalysed by 3-hydroxyacyl-CoA dehydrogenase: Weevi_0400.
3-Oxooctanoyl-CoA <=> Hexanoyl-CoA + Acetyl-CoA. Hexanoyl-CoA + Acetyl-CoA <=> CoA + 3-Oxooctanoyl-CoA (R04747, EC 2.3.1.16). Catalysed by acetyl-CoA acyltransferase: Weevi_0399.
(S)-Hydroxyhexanoyl-CoA <=> 3-Oxohexanoyl-CoA. (S)-Hydroxyhexanoyl-CoA + NAD+ <=> 3-Oxohexanoyl-CoA + NADH + H+ (R04748, EC 1.1.1.35). Catalysed by 3-hydroxyacyl-CoA dehydrogenase: Weevi_0400.
3-Oxohexanoyl-CoA <=> Butanoyl-CoA + Acetyl-CoA. Acetyl-CoA + Butanoyl-CoA <=> CoA + 3-Oxohexanoyl-CoA (R01177, EC 2.3.1.16, 2.3.1.9). Catalysed by acetyl-CoA C-acetyltransferase: Weevi_1938; acetyl-CoA acyltransferase: Weevi_0399.
Crotonoyl-CoA <=> (S)-3-Hydroxybutanoyl-CoA. (S)-3-Hydroxybutanoyl-CoA <=> Crotonoyl-CoA + H2O (R03026, EC 4.2.1.150). Catalysed by short-chain-enoyl-CoA hydratase: Weevi_0926.
(S)-3-Hydroxybutanoyl-CoA <=> Acetoacetyl-CoA. (S)-3-Hydroxybutanoyl-CoA + NAD+ <=> Acetoacetyl-CoA + NADH + H+ (R01975, EC 1.1.1.35). Catalysed by 3-hydroxyacyl-CoA dehydrogenase: Weevi_0400.
3-Oxopropanoate <=> 3-Hydroxypropanoate. 3-Hydroxypropanoate + NADP+ <=> 3-Oxopropanoate + NADPH + H+ (R09289, EC 1.1.1.-). Catalysed by 3-hydroxy acid dehydrogenase / malonic semialdehyde reductase: Weevi_0407.
3-Oxo-OPC8-CoA <=> OPC6-CoA. OPC6-CoA + Acetyl-CoA <=> CoA + 3-Oxo-OPC8-CoA (R07891, EC 2.3.1.16). Catalysed by acetyl-CoA acyltransferase: Weevi_0399.
3-Oxo-OPC6-CoA <=> OPC4-CoA. OPC4-CoA + Acetyl-CoA <=> CoA + 3-Oxo-OPC6-CoA (R07895, EC 2.3.1.16). Catalysed by acetyl-CoA acyltransferase: Weevi_0399.
3-Oxo-OPC4-CoA <=> (+)-7-Isojasmonic acid CoA. (+)-7-Isojasmonic acid CoA + Acetyl-CoA <=> CoA + 3-Oxo-OPC4-CoA (R07899, EC 2.3.1.16). Catalysed by acetyl-CoA acyltransferase: Weevi_0399.
(2S)-Ethylmalonyl-CoA <=> (2R)-Ethylmalonyl-CoA (R09979, EC 5.1.99.1). Catalysed by methylmalonyl-CoA/ethylmalonyl-CoA epimerase: Weevi_0037.
D-Erythrose 4-phosphate + Glycerone phosphate <=> Sedoheptulose 1,7-bisphosphate. Sedoheptulose 1,7-bisphosphate <=> Glycerone phosphate + D-Erythrose 4-phosphate (R01829, EC 4.1.2.13). Catalysed by fructose-bisphosphate aldolase, class II: Weevi_0668.
5'-Methylthioadenosine <=> 5-Methylthio-D-ribose. 5'-Methylthioadenosine + H2O <=> Adenine + 5-Methylthio-D-ribose (R01401, EC 3.2.2.9). Catalysed by adenosylhomocysteine nucleosidase: Weevi_1595.
5-Oxopentanoate <=> Glutarate. 5-Oxopentanoate + NAD+ + H2O <=> Glutarate + NADH + H+ (R02401, EC 1.2.1.20). Catalysed by succinate-semialdehyde dehydrogenase / glutarate-semialdehyde dehydrogenase: Weevi_0451.
Glutaryl-CoA <=> Crotonoyl-CoA. Glutaryl-CoA + Electron-transferring flavoprotein <=> Crotonoyl-CoA + Reduced electron-transferring flavoprotein + CO2 (R02488, EC 1.3.8.6). Catalysed by glutaryl-CoA dehydrogenase: Weevi_0197, Weevi_2015.
L-2-Aminoadipate 6-semialdehyde <=> L-2-Aminoadipate (R13037). Catalysed by L-aminoadipate-semialdehyde dehydrogenase: Weevi_0196.
1-(5-Phospho-D-ribosyl)-ATP <=> Phosphoribosyl-AMP. 1-(5-Phospho-D-ribosyl)-ATP + H2O <=> Phosphoribosyl-AMP + Diphosphate (R04035, EC 3.6.1.31). Catalysed by phosphoribosyl-AMP cyclohydrolase / phosphoribosyl-ATP pyrophosphohydrolase: Weevi_1628.
Phosphoribosyl-AMP <=> 5-(5-Phospho-D-ribosylaminoformimino)-1-(5-phosphoribosyl)-imidazole-4-carboxamide. Phosphoribosyl-AMP + H2O <=> 5-(5-Phospho-D-ribosylaminoformimino)-1-(5-phosphoribosyl)-imidazole-4-carboxamide (R04037, EC 3.5.4.19). Catalysed by phosphoribosyl-AMP cyclohydrolase / phosphoribosyl-ATP pyrophosphohydrolase: Weevi_1628.
alpha-D-Glucose 6-phosphate <=> beta-D-Glucose 6-phosphate (R02739, EC 5.3.1.9). Catalysed by glucose-6-phosphate isomerase: Weevi_0849.
Uridine <=> alpha-D-Ribose 1-phosphate. Uridine + Orthophosphate <=> Uracil + alpha-D-Ribose 1-phosphate (R01876, EC 2.4.2.3). Catalysed by uridine phosphorylase: Weevi_1967.
2-Methoxy-6-all-trans-polyprenyl-1,4-benzoquinol <=> 5-Methoxy-2-methyl-3-(all-trans-polyprenyl)benzene-1,4-diol. S-Adenosyl-L-methionine + 2-Methoxy-6-all-trans-polyprenyl-1,4-benzoquinol <=> S-Adenosyl-L-homocysteine + 5-Methoxy-2-methyl-3-(all-trans-polyprenyl)benzene-1,4-diol (R09737, EC 2.1.1.201). Catalysed by demethylmenaquinone methyltransferase / 2-methoxy-6-polyprenyl-1,4-benzoquinol methylase: Weevi_1788.
L-Cystathionine <=> L-Homocysteine. L-Cystathionine + H2O <=> L-Homocysteine + Ammonia + Pyruvate (R01286, EC 4.4.1.13). Catalysed by cysteine-S-conjugate beta-lyase: Weevi_1152.
Cob(II)yrinate a,c diamide <=> Adenosyl cobyrinate a,c diamide. 2 ATP + 2 Cob(II)yrinate a,c diamide + [Reduced NADPH---hemoprotein reductase] <=> 2 Triphosphate + 2 Adenosyl cobyrinate a,c diamide + [Oxidized NADPH---hemoprotein reductase] (R12184, EC 2.5.1.17). Catalysed by cob(I)alamin adenosyltransferase: Weevi_1827.
Dimethylbenzimidazole <=> N1-(5-Phospho-alpha-D-ribosyl)-5,6-dimethylbenzimidazole. Nicotinate D-ribonucleotide + Dimethylbenzimidazole <=> Nicotinate + N1-(5-Phospho-alpha-D-ribosyl)-5,6-dimethylbenzimidazole + H+ (R04148, EC 2.4.2.21). Catalysed by nicotinate-nucleotide--dimethylbenzimidazole phosphoribosyltransferase: Weevi_1969.
N1-(5-Phospho-alpha-D-ribosyl)-5,6-dimethylbenzimidazole <=> alpha-Ribazole. N1-(5-Phospho-alpha-D-ribosyl)-5,6-dimethylbenzimidazole + H2O <=> alpha-Ribazole + Orthophosphate (R04594, EC 3.1.3.73). Catalysed by alpha-ribazole phosphatase: Weevi_1971.
Adenosine-GDP-cobinamide + alpha-Ribazole <=> Cobamide coenzyme. Cobamide coenzyme + GMP <=> Adenosine-GDP-cobinamide + alpha-Ribazole (R05223, EC 2.7.8.26). Catalysed by adenosylcobinamide-GDP ribazoletransferase: Weevi_1970.
2-Hydroxy-6-ketononatrienedioate <=> 2-Hydroxy-2,4-pentadienoate. 2-Hydroxy-6-ketononatrienedioate + H2O <=> 2-Hydroxy-2,4-pentadienoate + Fumarate (R06789, EC 3.7.1.14). Catalysed by 2-hydroxy-6-oxonona-2,4-dienedioate hydrolase: Weevi_0693.
Phenylacetic acid <=> Phenylacetyl-CoA. ATP + Phenylacetic acid + CoA <=> AMP + Diphosphate + Phenylacetyl-CoA (R02539, EC 6.2.1.30). Catalysed by phenylacetate-CoA ligase: Weevi_1575.
Phenylacetyl-CoA <=> 2-(1,2-Epoxy-1,2-dihydrophenyl)acetyl-CoA. Phenylacetyl-CoA + Oxygen + NADPH + H+ <=> 2-(1,2-Epoxy-1,2-dihydrophenyl)acetyl-CoA + H2O + NADP+ (R09838, EC 1.14.13.149). Catalysed by ring-1,2-phenylacetyl-CoA epoxidase subunit PaaE: Weevi_2000.
(3S)-3-Hydroxyadipyl-CoA <=> 3-Oxoadipyl-CoA. (3S)-3-Hydroxyadipyl-CoA + NAD+ <=> 3-Oxoadipyl-CoA + NADH + H+ (R06941, EC 1.1.1.157). Catalysed by 3-hydroxybutyryl-CoA dehydrogenase: Weevi_1183.
3-Oxoadipyl-CoA <=> Succinyl-CoA. Succinyl-CoA + Acetyl-CoA <=> CoA + 3-Oxoadipyl-CoA (R00829, EC 2.3.1.16). Catalysed by acetyl-CoA acyltransferase: Weevi_0399.
Coproporphyrin III <=> Fe-coproporphyrin III. Fe-coproporphyrin III + 2 H+ <=> Coproporphyrin III + Fe2+ (R11329, EC 4.99.1.9). Catalysed by protoporphyrin/coproporphyrin ferrochelatase: Weevi_0425.
Glycine <=> Iminoglycine. Glycine + Oxygen <=> Iminoglycine + Hydrogen peroxide (R07463, EC 1.4.3.19). Catalysed by glycine oxidase: Weevi_1209.
L-Leucine <=> 4-Methyl-2-oxopentanoate. L-Leucine + 2-Oxoglutarate <=> 4-Methyl-2-oxopentanoate + L-Glutamate (R01090, EC 2.6.1.42). Catalysed by branched-chain amino acid aminotransferase: Weevi_0070, Weevi_1505, Weevi_1645.
3-Methylcrotonyl-CoA <=> 3-Methylglutaconyl-CoA. ATP + 3-Methylcrotonyl-CoA + HCO3- <=> ADP + Orthophosphate + 3-Methylglutaconyl-CoA (R04138, EC 6.4.1.4). Catalysed by 3-methylcrotonyl-CoA carboxylase beta subunit: Weevi_0592.
(S)-3-Hydroxy-3-methylglutaryl-CoA <=> Acetoacetate. (S)-3-Hydroxy-3-methylglutaryl-CoA <=> Acetyl-CoA + Acetoacetate (R01360, EC 4.1.3.4). Catalysed by hydroxymethylglutaryl-CoA lyase: Weevi_0382.
D-Glyceraldehyde 3-phosphate + Pyruvate <=> 1-Deoxy-D-xylulose 5-phosphate. Pyruvate + D-Glyceraldehyde 3-phosphate <=> 1-Deoxy-D-xylulose 5-phosphate + CO2 (R05636, EC 2.2.1.7). Catalysed by 1-deoxy-D-xylulose-5-phosphate synthase: Weevi_1281.
Oxaloacetate <=> L-Aspartate. L-Aspartate + 2-Oxoglutarate <=> Oxaloacetate + L-Glutamate (R00355, EC 2.6.1.1). Catalysed by aspartate aminotransferase: Weevi_1216, Weevi_1692.
Coenzyme M 7-mercaptoheptanoylthreonine-phosphate heterodisulfide <=> Coenzyme B + Coenzyme M. Coenzyme M 7-mercaptoheptanoylthreonine-phosphate heterodisulfide + Dihydromethanophenazine <=> Coenzyme B + Coenzyme M + Methanophenazine (R04540, EC 1.8.98.1). Catalysed by heterodisulfide reductase subunit D: Weevi_1441.
